One subsystem of Bacteroides fragilis 638R (maitevs/proyecto_redes), a genome-scale metabolic model of Bacteroides fragilis 638R: 28 reactions and 25 genes.
The model file names no subsystems; reactions are grouped by the subsystem or pathway that their identifiers have in BiGG, VMH, KEGG or MetaCyc, so a group may be only a fragment of its pathway.

1. Acetylornithine transaminase, EC 2.6.1.11
   N(2)-acetyl-L-ornithine + 2-Oxoglutarate ⇌ 2-acetamido-5-oxopentanoate + L-glutamate  (cytosol)
   Genes: 862962.26.peg.543

2. N-acetyl-g-glutamyl-phosphate reductase, EC 1.2.1.38
   2-acetamido-5-oxopentanoate + NADP+ + phosphate ⇌ N-acetyl-L-gamma-glutamyl phosphate(3-) + H+ + NADPH  (cytosol)
   Genes: 862962.26.peg.544

3. N-acetylglutamate synthase, EC 2.3.1.1
   Acetyl-CoA + L-glutamate → N-acetyl-L-glutamate(2-) + CoA + H+  (cytosol)
   Genes: 862962.26.peg.546

4. Acetylglutamate kinase, EC 2.7.2.8
   N-acetyl-L-glutamate(2-) + ATP-energy → N-acetyl-L-gamma-glutamyl phosphate(3-) + ADP  (cytosol)
   Genes: 862962.26.peg.189

5. Glutamate 5-kinase, EC 2.7.2.11
   ATP-energy + L-glutamate → ADP + L-Glutamate 5-phosphate  (cytosol)
   Genes: 862962.26.peg.523

6. Glutamate-5-semialdehyde dehydrogenase, reversible
   L-Glutamate 5-phosphate + H+ + NADPH ⇌ L-Glutamate 5-semialdehyde + NADP+ + phosphate  (cytosol)
   Genes: 862962.26.peg.522

7. L-Glutamate 5-Semialdehyde Dehydratase (Spontaneous)
   L-Glutamate 5-semialdehyde → 1-Pyrroline-5-carboxylate + H+ + H2O  (cytosol)

8. 1-pyrroline-5-carboxylate dehydrogenase, EC 1.2.1.88, 1.5.1.12
   1-Pyrroline-5-carboxylate + 2 H2O + NAD+ → L-glutamate + H+ + NADH  (cytosol)
   Genes: 862962.26.peg.3756

9. L-ProlineNADP+ 5-oxidoreductase
   NADP+ + L-proline ⇌ 1-Pyrroline-5-carboxylate + 2 H+ + NADPH  (cytosol)
   Genes: 862962.26.peg.542

10. Proline dehydrogenase (trans-4-Hydroxy-L-proline)
   FAD + Trans-4-hydroxy-L-proline ⇌ FADH2 + L-1-Pyrroline-3-hydroxy-5-carboxylate  (cytosol)
   Genes: 862962.26.peg.3756

11. Carbamoyl-Phosphate Synthase (Glutamine-Hydrolysing), EC 6.3.5.5
   2 ATP-energy + L-glutamine + H2O + Bicarbonate → 2 ADP + Carbamoyl phosphate + L-glutamate + 2 H+ + phosphate  (cytosol)
   Genes: (862962.26.peg.2726 and 862962.26.peg.2727) or 862962.3.peg.4031

12. N-acetylornithine carbamoyltransferase
   N(2)-acetyl-L-ornithine + Carbamoyl phosphate → phosphate + N-Acetyl-L-citrulline + H+  (cytosol)
   Genes: 862962.26.peg.519

13. N-succinyl-L-ornithine transcarbamylase
   Carbamoyl phosphate + N2-Succinyl-L-ornithine → phosphate + N-succinyl-L-citrulline  (cytosol)

14. N-succinyl-L-citrulline desuccinylase (spontaneous)
   H2O + N-succinyl-L-citrulline → L-citrulline + H+ + Succinate  (cytosol)

15. Argininosuccinate Synthase, EC 6.3.4.5
   L-aspartate + ATP-energy + L-citrulline → AMP + N(omega)-(L-Arginino)succinate + H+ + Diphosphate  (cytosol)
   Genes: 862962.26.peg.545

16. Argininosuccinate Lyase, EC 4.3.2.1
   N(omega)-(L-Arginino)succinate ⇌ L-arginine + Fumarate  (cytosol)
   Genes: 862962.26.peg.4025 or 862962.26.peg.536

17. Arginine decarboxylase, EC 4.1.1.19
   L-arginine + H+ → Agmatinium(2+) + CO2  (cytosol)
   Genes: 862962.26.peg.188

18. Agmantine deiminase
   Agmatinium(2+) + H2O → N-Carbamoylputrescine + Ammonium  (cytosol)
   Genes: 862962.26.peg.2484

19. N-Carbamoylputrescine amidase
   2 H+ + H2O + N-Carbamoylputrescine → CO2 + Ammonium + Putrescine  (cytosol)
   Genes: 862962.26.peg.2483

20. Spermidine Synthase, EC 2.5.1.16
   S-Adenosylmethioninamine + Putrescine → 5-Methylthioadenosine + H+ + Spermidine  (cytosol)

21. Methylthioadenosine nucleosidase, EC 3.2.2.16, 3.2.2.9
   5-Methylthioadenosine + H2O → 5-Methylthio-D-ribose + Adenine  (cytosol)
   Genes: 862962.26.peg.3558 and 862962.26.peg.3558

22. Spermidine acetyltransferase, EC 2.3.1.57
   Acetyl-CoA + Spermidine → CoA + H+ + N(1)-acetylspermidinium(2+)  (cytosol)
   Genes: 862962.26.peg.2213

23. Spermidine acetyltransferase (N8), EC 2.3.1.57, 2.6.1.29
   Acetyl-CoA + Spermidine → CoA + H+ + N(8)-acetylspermidinium(2+)  (cytosol)
   Genes: 862962.26.peg.2213

24. Putative succinylornthine synthesis (hypothetical reaction)
   L-Ornithine + Succinate → H2O + N2-Succinyl-L-ornithine  (cytosol)

25. L-Erythro-4-Hydroxyglutamate:2-Oxoglutarate Aminotransferase, EC 2.6.1.23
   2-Oxoglutarate + Erythro-4-hydroxy-L-glutamate(1-) → 4-hydroxy-2-oxoglutarate(2-) + L-glutamate  (cytosol)
   Genes: 862962.26.peg.2215 or 862962.26.peg.3948 or 862962.26.peg.4470 or 862962.26.peg.609 or 862962.26.peg.1611

26. L-ProlineNAD+ 5-Oxidoreductase, EC 1.5.1.2, 1.5.99.8
   NAD+ + L-proline → 1-Pyrroline-5-carboxylate + 2 H+ + NADH  (cytosol)
   Genes: 862962.26.peg.542

27. Proline Dehydrogenase, EC 1.5.-.-, 1.5.99.8
   FAD + L-proline → FADH2 + 1-Pyrroline-5-carboxylate  (cytosol)
   Genes: 862962.26.peg.3756

28. Adenosylmethionine decarboxylase
   S-Adenosyl-L-methionine + H+ ⇌ S-Adenosylmethioninamine + CO2  (cytosol)

Genes: 862962.26.peg.545, 862962.26.peg.189, 862962.26.peg.546, 862962.26.peg.543, 862962.26.peg.544, 862962.26.peg.522, 862962.26.peg.523, 862962.26.peg.2484, 862962.26.peg.2483, 862962.26.peg.3756, 862962.26.peg.188, 862962.26.peg.2726, 862962.26.peg.2727, 862962.3.peg.4031, 862962.26.peg.2215, 862962.26.peg.3948, 862962.26.peg.4470, 862962.26.peg.609, 862962.26.peg.1611, 862962.26.peg.542, 862962.26.peg.4025, 862962.26.peg.536, 862962.26.peg.3558, 862962.26.peg.2213, 862962.26.peg.519

Subsystem: Arginine and proline metabolism